One subsystem of SRR22360836_bin.2 (ParkinsonLab/Chicken_microbiome), a genome-scale metabolic model of an organism or community that the file does not name: 5 reactions and 2 genes.

1. IMP:NAD+ oxidoreductase, EC 1.1.1.205, 1.2.1.14
   H2O + NAD + IMP ⇌ H+ + NADH + XMP  (cytosol)
   Genes: k141_52984_22726_21503

2. Xanthosine-5'-phosphate:ammonia ligase (AMP-forming), EC 6.3.5.2, 6.3.4.1
   ATP + NH3 + XMP → PPi + 3 H+ + AMP + GMP  (cytosol)
   Genes: k141_104141_1058_432

3. Xanthosine-5'-phosphate:L-glutamine amido-ligase (AMP-forming), EC 6.3.5.2, 6.3.4.1
   H2O + ATP + L-Glutamine + XMP → PPi + 3 H+ + AMP + L-Glutamate + GMP  (cytosol)
   Genes: k141_104141_1058_432

4. 6-thioinosine 5'-monophosphate:NAD+ oxidoreductase, EC 1.1.1.205, 1.2.1.14
   H2O + NAD + 6-Thioinosine 5'-monophosphate ⇌ H+ + NADH + 6-Thioxanthine 5'-monophosphate  (cytosol)
   Genes: k141_52984_22726_21503

5. 6-thioxanthine 5'-monophosphate:L-glutamine amido-ligase (AMP-forming), EC 6.3.5.2, 6.3.4.1
   H2O + ATP + L-Glutamine + 6-Thioxanthine 5'-monophosphate → PPi + 3 H+ + AMP + L-Glutamate + 6-Thioguanosine monophosphate  (cytosol)
   Genes: k141_104141_1058_432

Subsystem: guanosine ribonucleotides de novo biosynthesis